One subsystem of Achromobacter xylosoxidans GCA_001298795.1 (cristalzucsd/Achromobacter_xylosoxidans), a genome-scale metabolic model of Achromobacter xylosoxidans: 4 reactions and 4 genes.
The model file names no subsystems; reactions are grouped by the subsystem or pathway that their identifiers have in BiGG, VMH, KEGG or MetaCyc, so a group may be only a fragment of its pathway.

1. 4 Hydroxyphenylpyruvateoxygen oxidoreductase, EC 1.13.11.27
   3-(4-Hydroxyphenyl)pyruvate + O2 -> CO2 + Homogentisate  (cytoplasm)
   Genes: G_CUI74797__46__1 [CUI74797.1]

2. Homogentisateoxygen 1 2 oxidoreductase decyclizing, EC 1.13.11.5
   O2 + Homogentisate -> H+ + 4 Maleylacetoacetate  (cytoplasm)
   Genes: G_CUI88058__46__1 [CUI88058.1] or G_CUI88058__46__1 [CUI88058.1]

3. Maleylacetoacetate isomerase, EC 5.2.1.2
   4 Maleylacetoacetate -> 4 Fumarylacetoacetate  (cytoplasm)
   Genes: G_CUJ29715__46__1 [CUJ29715.1]

4. Fumarylacetoacetase, EC 3.7.1.2
   H2O + 4 Fumarylacetoacetate -> H+ + Acetoacetate + Fumarate  (cytoplasm)
   Genes: G_CUI88028__46__1 [CUI88028.1]

Genes: G_CUI74797__46__1, G_CUI88058__46__1, G_CUJ29715__46__1, G_CUI88028__46__1

Subsystem: Tyrosine metabolism